Cardiolipin Biosynthesis CL(18:0/20:4(5Z,8Z,11Z,14Z)/18:2(9Z,12Z)/18:2(9Z,12Z)) (SMP0093730, PW094751)

Organism: Rattus norvegicus
Category: Metabolic

Reactions and transport:
1. NADH + Dihydroxyacetone phosphate + Hydrogen Ion => NAD + Glycerol 3-phosphate; catalyst: Glycerol-3-phosphate dehydrogenase [NAD(+)], cytoplasmic (Gpd1l)
2. Stearoyl-CoA + Glycerol 3-phosphate => Coenzyme A + LPA(18:0/0:0); catalyst: Glycerol-3-phosphate acyltransferase 2, mitochondrial (Gpat2)
3. LPA(18:0/0:0) + Arachidonyl-CoA => Coenzyme A + PA(18:0/20:4(5Z,8Z,11Z,14Z)); catalyst: 1-acylglycerol-3-phosphate O-acyltransferase 1
4. Transport: PA(18:0/20:4(5Z,8Z,11Z,14Z)) [Mitochondrial Outer Membrane] => PA(18:0/20:4(5Z,8Z,11Z,14Z)) [Mitochondrial Inner Membrane]
5. Cytidine triphosphate + PA(18:0/20:4(5Z,8Z,11Z,14Z)) => CDP-DG(18:0/20:4(5Z,8Z,11Z,14Z)) + Pyrophosphate; catalyst: Phosphatidate cytidylyltransferase (Cds2); EC 2.7.7.41
6. CDP-DG(18:0/20:4(5Z,8Z,11Z,14Z)) + Glycerol 3-phosphate => PGP(18:0/20:4(5Z,8Z,11Z,14Z)) + Cytidine monophosphate; catalyst: CDP-diacylglycerol--glycerol-3-phosphate 3-phosphatidyltransferase (Pgs1); EC 2.7.8.5
7. PGP(18:0/20:4(5Z,8Z,11Z,14Z)) + Water => PG(18:0/20:4(5Z,8Z,11Z,14Z)) + Phosphate; catalyst: Phosphatidylglycerophosphatase and protein-tyrosine phosphatase 1 (Ptpmt1)
8. CDP-DG(18:2(9Z,12Z)/18:2(9Z,12Z)) + PG(18:0/20:4(5Z,8Z,11Z,14Z)) => Cytidine monophosphate + CL(18:0/20:4(5Z,8Z,11Z,14Z)/18:2(9Z,12Z)/18:2(9Z,12Z)); catalyst: Cardiolipin synthase (CMP-forming) (Crls1)

Linked pathways:
Glycolysis via Dihydroxyacetone phosphate

Proteins:
Phosphatidate cytidylyltransferase (Cds2, G3V8W2); Phosphatidylglycerophosphatase and protein-tyrosine phosphatase 1 (Ptpmt1, G3V7B6); CDP-diacylglycerol--glycerol-3-phosphate 3-phosphatidyltransferase (Pgs1, D4A5W8); Cardiolipin synthase (CMP-forming) (Crls1, Q5U2V5); Glycerol-3-phosphate dehydrogenase [NAD(+)] (Gpd1l, D3ZAP9); Glycerol-3-phosphate acyltransferase 2, mitochondrial (Gpat2, D3ZI76); 1-acylglycerol-3-phosphate O-acyltransferase 1

Metabolites:
Arachidonyl-CoA; CDP-DG(18:0/20:4(5Z,8Z,11Z,14Z)); CDP-DG(18:2(9Z,12Z)/18:2(9Z,12Z)); CL(18:0/20:4(5Z,8Z,11Z,14Z)/18:2(9Z,12Z)/18:2(9Z,12Z)); Coenzyme A; Cytidine monophosphate; Cytidine triphosphate; Dihydroxyacetone phosphate; Glycerol 3-phosphate; Hydrogen Ion; LPA(18:0/0:0); NAD; NADH; PA(18:0/20:4(5Z,8Z,11Z,14Z)); PG(18:0/20:4(5Z,8Z,11Z,14Z)); PGP(18:0/20:4(5Z,8Z,11Z,14Z)); Phosphate; Pyrophosphate; Stearoyl-CoA; Water

Description:
Cardiolipin (CL) is an important component of the inner mitochondrial membrane where it constitutes about 20% of the total lipid composition. It is essential for the optimal function of numerous enzymes that are involved in mitochondrial energy metabolism (Wikipedia). Cardiolipin biosynthesis occurs mainly in the mitochondria, but there also exists an alternative synthesis route for CDP-diacylglycerol that takes place in the endoplasmic reticulum. This second route may supplement this pathway. All membrane-localized enzymes are coloured dark green in the image. First, dihydroxyacetone phosphate (or glycerone phosphate) from glycolysis is used by the cytosolic enzyme glycerol-3-phosphate dehydrogenase [NAD(+)] to synthesize sn-glycerol 3-phosphate. Second, the mitochondrial outer membrane enzyme glycerol-3-phosphate acyltransferase esterifies an acyl-group to the sn-1 position of sn-glycerol 3-phosphate to form 1-acyl-sn-glycerol 3-phosphate (lysophosphatidic acid or LPA). Third, the enzyme 1-acyl-sn-glycerol-3-phosphate acyltransferase converts LPA into phosphatidic acid (PA or 1,2-diacyl-sn-glycerol 3-phosphate) by esterifying an acyl-group to the sn-2 position of the glycerol backbone. PA is then transferred to the inner mitochondrial membrane to continue cardiolipin synthesis. Fourth, magnesium-dependent phosphatidate cytidylyltransferase catalyzes the conversion of PA into CDP-diacylglycerol. Fifth, CDP-diacylglycerol--glycerol-3-phosphate 3-phosphatidyltransferase synthesizes phosphatidylglycerophosphate (PGP). Sixth, phosphatidylglycerophosphatase and protein-tyrosine phosphatase dephosphorylates PGP to form phosphatidylglycerol (PG). Last, cardiolipin synthase catalyzes the synthesis of cardiolipin by transferring a phosphatidyl group from a second CDP-diacylglycerol to PG. It requires a divalent metal cation cofactor.